One subsystem of AGORA 1.03 Paenibacillus lactis 154, a genome-scale metabolic model of Paenibacillus lactis 154: 13 reactions and 23 genes.

1. Hexosaminidase, EC 3.2.1.52
   N,N-diacetylchitobiose + Water <=> 2 N-acetyl-D-glucosamine  (cytosol)
   Genes: g.27495.CDS.1641 or g.27495.CDS.2603

2. N-Acetylglucosamine 2-Epimerase, EC 5.1.3.8
   N-acetyl-D-glucosamine <=> N-acetyl-D-mannosamine  (cytosol)
   Genes: g.27495.CDS.1174

3. UDP-N-acetyl-D-glucosamine 2-epimerase (Hydrolysis), EC 3.2.1.183, 5.1.3.14, 5.1.3.7
   Water + UDP-N-acetyl-alpha-D-glucosamine(2-) <=> N-acetyl-D-mannosamine + proton + UDP  (cytosol)
   Genes: g.27495.CDS.3209 or g.27495.CDS.1163 or g.27495.CDS.5082

4. N-acetylmannosamine 6-phosphate epimerase, EC 5.1.3.9
   N-acetyl-D-mannosamine 6-phosphate(2-) <=> N-acetyl-D-glucosamine 6-phosphate(2-)  (cytosol)
   Genes: g.27495.CDS.3420

5. Phosphoacetylglucosamine Mutase, EC 5.4.2.3
   N-acetyl-D-glucosamine 6-phosphate(2-) <=> N-Acetyl-D-glucosamine 1-phosphate  (cytosol)
   Genes: g.27495.CDS.4735

6. UDP-N-Acetylglucosamine Diphosphorylase, EC 2.7.7.23
   N-Acetyl-D-glucosamine 1-phosphate + proton + UTP => Diphosphate + UDP-N-acetyl-alpha-D-glucosamine(2-)  (cytosol)
   Genes: 743719.3.peg.5819

7. UDP-N-acetylglucosamine 2-epimerase, EC 5.1.3.14
   UDP-N-acetyl-alpha-D-glucosamine(2-) <=> UDP-N-acetyl-D-mannosamine  (cytosol)
   Genes: g.27495.CDS.3209 or g.27495.CDS.1163 or g.27495.CDS.5082

8. beta-1,4-N-acetylmannosaminyltransferase
   UDP-N-acetyl-D-mannosamine + Undecaprenyl diphospho N-acetyl-glucosamine <=> N-Acetyl-beta-D-mannosaminyl-1,4-N-acetyl-D- glucosaminyldiphosphoundecaprenol + proton + UDP  (cytosol)
   Genes: g.27495.CDS.6163

9. UDP-N-Acetylglucosamine 4-Epimerase, EC 5.1.3.2, 5.1.3.7
   UDP-N-acetyl-alpha-D-glucosamine(2-) <=> UDP-N-acetyl-D-galactosamine(2-)  (cytosol)
   Genes: g.27495.CDS.3264 or g.27495.CDS.1428 or g.27495.CDS.2436

10. UDP-N-acetylglucosamine 1-carboxyvinyltransferase (EC 2.5.1.7)
   Phosphoenolpyruvate + UDP-N-acetyl-alpha-D-glucosamine(2-) <=> hydrogenphosphate + UDP-N-acetyl-3-O-(1-carboxyvinyl)-D-glucosamine  (cytosol)
   Genes: g.27495.CDS.6060 or g.27495.CDS.2721 or g.27495.CDS.1220

11. N-Acetylglucosamine-6-Phosphate Deacetylase, EC 3.5.1.25
   N-acetyl-D-glucosamine 6-phosphate(2-) + Water => acetate + D-Glucosamine 6-phosphate  (cytosol)
   Genes: g.27495.CDS.4479 or g.27495.CDS.4425 or g.27495.CDS.2919

12. Glucosamine-6-Phosphate Deaminase, EC 3.5.99.6
   D-Glucosamine 6-phosphate + Water => D-Fructose 6-phosphate + Ammonium  (cytosol)
   Genes: g.27495.CDS.3253 or g.27495.CDS.4809

13. Glutamine-Fructose-6-Phosphate Transaminase, EC 2.6.1.16
   D-Fructose 6-phosphate + L-glutamine => D-Glucosamine 6-phosphate + L-glutamate(1-)  (cytosol)
   Genes: 743719.3.peg.6153 or 743719.3.peg.877

Subsystem: Aminosugar metabolism